One subsystem of YL2 (AGStecher/OMM12-Resource), a genome-scale metabolic model of Bifidobacterium animalis: 12 reactions and 1 gene.

1. Adenosine ribohydrolase, EC 3.2.2.1
   H2O + Adenosine → Adenine + D-Ribose  (cytosol)
   Genes: QQQ90883_1
   KEGG R01245; MetaNetX MNXR95459

2. Xanthosine ribohydrolase, EC 3.2.2.1
   H2O + Xanthosine ⇌ D-Ribose + XAN  (cytosol)
   Genes: QQQ90883_1
   KEGG R02143; MetaNetX MNXR105245

3. N-D-ribosylpurine ribohydrolase, EC 3.2.2.1
   H2O + Nebularine ⇌ D-Ribose + Purine  (cytosol)
   Genes: QQQ90883_1
   KEGG R02341; MetaNetX MNXR107451

4. N-D-ribosylpurine ribohydrolase, EC 3.2.2.1
   H2O + Nebularine ⇌ Purine + beta-D-Ribofuranose  (cytosol)
   Genes: QQQ90883_1

5. Adenosine ribohydrolase, EC 3.2.2.1
   H2O + Adenosine ⇌ Adenine + beta-D-Ribofuranose  (cytosol)
   Genes: QQQ90883_1

6. Guanosine ribohydrolase, EC 3.2.2.1
   H2O + Guanosine ⇌ Guanine + beta-D-Ribofuranose  (cytosol)
   Genes: QQQ90883_1

7. Inosine ribohydrolase, EC 3.2.2.1
   H2O + Inosine ⇌ HYXN + beta-D-Ribofuranose  (cytosol)

8. Xanthosine ribohydrolase, EC 3.2.2.1
   H2O + Xanthosine ⇌ XAN + beta-D-Ribofuranose  (cytosol)
   Genes: QQQ90883_1

9. N-Ribosylnicotinamide ribohydrolase, EC 3.2.2.1
   H2O + N-Ribosylnicotinamide → H+ + D-Ribose + Nicotinamide  (cytosol)
   Genes: QQQ90883_1
   KEGG R01273; MetaNetX MNXR106899

10. Guanosine ribohydrolase, EC 3.2.2.1
   H2O + Guanosine → D-Ribose + Guanine  (cytosol)
   Genes: QQQ90883_1
   KEGG R01677; MetaNetX MNXR100392

11. Inosine ribohydrolase, EC 3.2.2.1
   H2O + Inosine → D-Ribose + HYXN  (cytosol)
   KEGG R01770; MetaNetX MNXR100844

12. N-ribosylnicotinamide ribohydrolase, EC 3.2.2.1
   H2O + N-Ribosylnicotinamide → H+ + Nicotinamide + beta-D-Ribofuranose  (cytosol)
   Genes: QQQ90883_1

Subsystem: guanosine nucleotides degradation I